Metabolite Repair in an organism or community that the file does not name
Subsystem of ECOR50_model (tsuruubi/ECORMA), a genome-scale metabolic model of an organism or community that the file does not name. It holds 8 reactions and 2 genes.
The model file names no subsystems; reactions are grouped by the subsystem or pathway that their identifiers have in BiGG, VMH, KEGG or MetaCyc, so a group may be only a fragment of its pathway.

reaction | equation | compartment | EC | gene rule | PMID
NADHHR: NADH hydratase | H2O + NADH => (R)-NADHX | cytosol | - | ECOR50_cds_0172 (can also be spontaneous) | -
NADHXE: NADHX epimerase | Adenosine 5'-(3-{5-[(2S)-5-carbamoyl-2-hydroxy-3,4-dihydropyridin-1-yl]-5-deoxy-?-D-ribofuranosyl} dihydrogen diphosphate) <=> (R)-NADHX | cytosol | - | ECOR50_cds_3162 | -
NADHHS: NADH hydratase | H2O + NADH => Adenosine 5'-(3-{5-[(2S)-5-carbamoyl-2-hydroxy-3,4-dihydropyridin-1-yl]-5-deoxy-?-D-ribofuranosyl} dihydrogen diphosphate) | cytosol | - | ECOR50_cds_0172 (can also be spontaneous) | -
NADHXD: NADHX dehydratase | ADP + Adenosine 5'-(3-{5-[(2S)-5-carbamoyl-2-hydroxy-3,4-dihydropyridin-1-yl]-5-deoxy-?-D-ribofuranosyl} dihydrogen diphosphate) => AMP + H+ + NADH + Phosphate | cytosol | - | ECOR50_cds_3162 | -
NADPHHR: NADPH hydratase | H2O + NADPH => (R)-NADPHX | cytosol | - | ECOR50_cds_0172 (can also be spontaneous) | -
NADPHXE: NADPHX epimerase | (R)-NADPHX <=> (S)-NADPHX | cytosol | - | ECOR50_cds_3162 | -
NADPHXD: NADPHX dehydratase | ADP + (S)-NADPHX => AMP + H+ + NADPH + Phosphate | cytosol | - | ECOR50_cds_3162 | -
NADPHHS: NADPH hydratase | H2O + NADPH => (S)-NADPHX | cytosol | - | ECOR50_cds_0172 (can also be spontaneous) | -

Genes: ECOR50_cds_0172, ECOR50_cds_3162